Cardiolipin Biosynthesis CL(18:1(9Z)/18:0/22:6(4Z,7Z,10Z,13Z,16Z,19Z)/18:1(11Z)) (SMP0028981, PW029858)

Organism: Homo sapiens
Category: Metabolic

Steps:
1. NADH + Dihydroxyacetone phosphate + Hydrogen Ion => NAD + Glycerol 3-phosphate; catalysed by Glycerol-3-phosphate dehydrogenase [NAD(+)], cytoplasmic (GPD1)
2. Oleoyl-CoA + Glycerol 3-phosphate => Coenzyme A + LPA(18:1(9Z)/0:0); catalysed by Glycerol-3-phosphate acyltransferase 1, mitochondrial (GPAM)
3. LPA(18:1(9Z)/0:0) + Stearoyl-CoA => Coenzyme A + PA(18:1(9Z)/18:0); catalysed by 1-acyl-sn-glycerol-3-phosphate acyltransferase epsilon (AGPAT5)
4. Cytidine triphosphate + PA(18:1(9Z)/18:0) => CDP-DG(18:1(9Z)/18:0) + Pyrophosphate; catalysed by Phosphatidate cytidylyltransferase 2 (CDS2); EC 2.7.7.41
5. CDP-DG(18:1(9Z)/18:0) + Glycerol 3-phosphate => Cytidine monophosphate + PGP(18:1(9Z)/18:0); catalysed by CDP-diacylglycerol--glycerol-3-phosphate 3-phosphatidyltransferase, mitochondrial (PGS1); EC 2.7.8.5
6. Water + PGP(18:1(9Z)/18:0) => PG(18:1(9Z)/18:0) + Phosphate; catalysed by Phosphatidylglycerophosphatase and protein-tyrosine phosphatase 1 (PTPMT1)
7. CDP-DG(22:6(4Z,7Z,10Z,13Z,16Z,19Z)/18:1(11Z)) + PG(18:1(9Z)/18:0) => Cytidine monophosphate + CL(18:1(9Z)/18:0/22:6(4Z,7Z,10Z,13Z,16Z,19Z)/18:1(11Z)); catalysed by Cardiolipin synthase (CRLS1)

Linked pathways:
Glycolysis via Dihydroxyacetone phosphate

Proteins:
Phosphatidate cytidylyltransferase 2 (CDS2, O95674); Cardiolipin synthase (CRLS1, Q9UJA2); CDP-diacylglycerol--glycerol-3-phosphate 3-phosphatidyltransferase, mitochondrial (PGS1, Q32NB8); Glycerol-3-phosphate acyltransferase 1, mitochondrial (GPAM, Q9HCL2); Glycerol-3-phosphate dehydrogenase [NAD(+)], cytoplasmic (GPD1, P21695); Phosphatidylglycerophosphatase and protein-tyrosine phosphatase 1 (PTPMT1, Q8WUK0); 1-acyl-sn-glycerol-3-phosphate acyltransferase epsilon (AGPAT5, Q9NUQ2)

Metabolites:
CDP-DG(18:1(9Z)/18:0); CDP-DG(22:6(4Z,7Z,10Z,13Z,16Z,19Z)/18:1(11Z)); CL(18:1(9Z)/18:0/22:6(4Z,7Z,10Z,13Z,16Z,19Z)/18:1(11Z)); Coenzyme A; Cytidine monophosphate; Cytidine triphosphate; Dihydroxyacetone phosphate; Glycerol 3-phosphate; Hydrogen Ion; LPA(18:1(9Z)/0:0); NAD; NADH; Oleoyl-CoA; PA(18:1(9Z)/18:0); PG(18:1(9Z)/18:0); PGP(18:1(9Z)/18:0); Phosphate; Pyrophosphate; Stearoyl-CoA; Water

Summary:
Cardiolipin (CL) is an important component of the inner mitochondrial membrane where it constitutes about 20% of the total lipid composition. It is essential for the optimal function of numerous enzymes that are involved in mitochondrial energy metabolism. (Wikipedia) Cardiolipin biosynthesis occurs mainly in the mitochondria, but there also exists an alternative synthesis route for CDP-diacylglycerol that takes place in the endoplasmic reticulum. This second route may supplement this pathway. All membrane-localized enzymes are coloured dark green in the image. First, dihydroxyacetone phosphate (or glycerone phosphate) from glycolysis is used by the cytosolic enzyme glycerol-3-phosphate dehydrogenase [NAD(+)] to synthesize sn-glycerol 3-phosphate. Second, the mitochondrial outer membrane enzyme glycerol-3-phosphate acyltransferase esterifies an acyl-group to the sn-1 position of sn-glycerol 3-phosphate to form 1-acyl-sn-glycerol 3-phosphate (lysophosphatidic acid or LPA). Third, the enzyme 1-acyl-sn-glycerol-3-phosphate acyltransferase converts LPA into phosphatidic acid (PA or 1,2-diacyl-sn-glycerol 3-phosphate) by esterifying an acyl-group to the sn-2 position of the glycerol backbone. PA is then transferred to the inner mitochondrial membrane to continue cardiolipin synthesis. Fourth, magnesium-dependent phosphatidate cytidylyltransferase catalyzes the conversion of PA into CDP-diacylglycerol. Fifth, CDP-diacylglycerol--glycerol-3-phosphate 3-phosphatidyltransferase synthesizes phosphatidylglycerophosphate (PGP). Sixth, phosphatidylglycerophosphatase and protein-tyrosine phosphatase dephosphorylates PGP to form phosphatidylglycerol (PG). Last, cardiolipin synthase catalyzes the synthesis of cardiolipin by transferring a phosphatidyl group from a second CDP-diacylglycerol to PG. It requires a divalent metal cation cofactor.

References:
PMID 16678169, PMID 21173190, PMID 22409430, PMID 18238778, PMID 16460752, PMID 24549054, PMID 7772607, PMID 14702039, PMID 17974005